Recon2.2_FBC_gene_names_fixed (PhysiCelldFBA/dfba_sbml_models): VITAMIN A METABOLISM
Organism: an organism or community that the file does not name
70 reactions and 34 genes.
The model file names no subsystems; reactions are grouped by the subsystem or pathway that their identifiers have in BiGG, VMH, KEGG or MetaCyc, so a group may be only a fragment of its pathway.

1. beta-Carotene dioxygenase (BCDO), EC 1.13.11.63, 1.14.99.36
   beta-carotene + dioxygen -> 2 All-trans-Retinal  (cytoplasm)
   Genes: HGNC_13815

2. retinal dehydrogenase (RADH), EC 1.2.1.36
   H2O + NAD(1-) + All-trans-Retinal -> 2 H+ + NADH(2-) + all-trans-retinoate  (cytoplasm)

3. retinol dehydrogenase (all-trans) (RDH1), EC 1.1.1.1, 1.1.1.105
   NAD(1-) + All-trans-Retinol <-> H+ + NADH(2-) + All-trans-Retinal  (cytoplasm)
   Genes: HGNC_29674 or HGNC_9940

4. retinol dehydrogenase (9-cis,NADH) (RDH2), EC 1.1.1.315
   NAD(1-) + all-trans-retinol <-> H+ + NADH(2-) + all-trans-retinal  (cytoplasm)
   Genes: HGNC_9940

5. retinol dehydrogenase (11-cis,NADH) (RDH3), EC 1.1.1.315
   NAD(1-) + 11-cis-retinol <-> H+ + NADH(2-) + 11-cis-retinal  (cytoplasm)
   Genes: HGNC_9940

6. retinol dehydrogenase (13-cis,NADH) (RDH4)
   NAD(1-) + 13-cis-retinol <-> H+ + NADH(2-) + 13-cis-retinal  (cytoplasm)
   Genes: HGNC_9940

7. RE2152 (RE2152C)
   vitamin A2 + H2O + 2 NAD(1-) <-> all-trans-3,4-didehydroretinoate + 3 H+ + 2 NADH(2-)  (cytoplasm)

8. retinal dehydrogenase (RADH3)
   H2O + NAD(1-) + 13-cis-retinal -> isotretinoin + 2 H+ + NADH(2-)  (cytoplasm)

9. 13-cis-4-oxo-retinoic acid formation (oxidation) (ORETNF2)
   2 isotretinoin + dioxygen -> 2 13-cis-oxo-retinoic acid + 4 H+  (cytoplasm)

10. 13-cis-4-oxo-retinoic acid isomerase (RAI4)
   4-oxo-retinoic acid <-> 13-cis-oxo-retinoic acid  (cytoplasm)

11. 13-cis-retinoic acid isomerase (RAI3)
   all-trans-retinoate <-> isotretinoin  (cytoplasm)
   Genes: HGNC_4632 or HGNC_4632 or HGNC_4638 or HGNC_4626

12. RE1942 (RE1942C)
   isotretinoin + 2 H+ + 2 NADPH(4-) + 2 dioxygen -> 4-oxo-13-cis-retinoate + 3 H2O + 2 NADP(3-)  (cytoplasm)

13. retinal dehydrogenase (NADPH) (RADH2)
   H2O + NADP(3-) + All-trans-Retinal -> 2 H+ + NADPH(4-) + all-trans-retinoate  (cytoplasm)

14. retinoic acid hydroxylation (P450) (RAHY), EC 1.14.14.1
   H+ + NADPH(4-) + dioxygen + all-trans-retinoate -> H2O + all-trans-4-hydroxyretinoic acid + NADP(3-)  (cytoplasm)

15. retinal dehydrogenase (NADPH) (RADH4)
   H2O + NADP(3-) + 13-cis-retinal -> isotretinoin + 2 H+ + NADPH(4-)  (cytoplasm)

16. RE2147 (RE2147C)
   isotretinoin + H+ + UDP-alpha-D-glucuronate(3-) -> 1-O-all-trans-retinoyl-beta-glucuronic acid + UDP(3-)  (cytoplasm)
   Genes: HGNC_12530

17. RE2248 (RE2248C)
   isotretinoin + H+ + NADPH(4-) + dioxygen -> 5,6-epoxy-13-cis-retinoate + H2O + NADP(3-)  (cytoplasm)

18. retinol dehydrogenase (all-trans,NADPH) (RDH1a), EC 1.1.1.-, 1.1.1.300
   NADP(3-) + All-trans-Retinol -> H+ + NADPH(4-) + All-trans-Retinal  (cytoplasm)
   Genes: HGNC_14423 or HGNC_17964 or HGNC_19975 or HGNC_19977 or HGNC_19978 or HGNC_19979 or HGNC_30311

19. RE1904 (RE1904C)
   H+ + NADPH(4-) + dioxygen + 13-cis-retinal -> 4-OH-13-cis-retinal + H2O + NADP(3-)  (cytoplasm)

20. retinol dehydrogenase (9-cis,NADPH) (RDH2a), EC 1.1.1.-
   NADP(3-) + all-trans-retinol -> H+ + NADPH(4-) + all-trans-retinal  (cytoplasm)
   Genes: HGNC_14423 or HGNC_17964 or HGNC_19977 or HGNC_19978 or HGNC_19979 or HGNC_30311

21. RE1905 (RE1905C)
   H+ + NADPH(4-) + dioxygen + 11-cis-retinal -> 4-OH-9-cis-retinal + H2O + NADP(3-)  (cytoplasm)

22. retinol dehydrogenase (11-cis,NADPH) (RDH3a), EC 1.1.1.-
   NADP(3-) + 11-cis-retinol -> H+ + NADPH(4-) + 11-cis-retinal  (cytoplasm)
   Genes: HGNC_17964 or HGNC_19977 or HGNC_19978 or HGNC_19979 or HGNC_30311

23. RE1906 (RE1906C)
   H+ + NADPH(4-) + dioxygen + all-trans-retinal -> 4-OH-retinal + H2O + NADP(3-)  (cytoplasm)

24. RE2252 (RE2252C)
   4-oxo-9-cis-retinoate + H+ + NADPH(4-) <-> 9-cis-4-oxo-13,14-dihydro-retinoate + NADP(3-)  (cytoplasm)

25. RE1938 (RE1938C)
   H+ + NADPH(4-) + dioxygen + All-trans-Retinol -> 4-hydroxyvitamin A1 + H2O + NADP(3-)  (cytoplasm)

26. RE1941 (RE1941C)
   9-cis-retinoic acid + 2 H+ + 2 NADPH(4-) + 2 dioxygen -> 4-oxo-9-cis-retinoate + 3 H2O + 2 NADP(3-)  (cytoplasm)

27. RE1943 (RE1943C)
   H+ + NADPH(4-) + dioxygen + all-trans-retinoate -> 18-hydroxy-all-trans-retinoate + H2O + NADP(3-)  (cytoplasm)

28. RE2249 (RE2249C)
   isotretinoin + H+ + NADPH(4-) + dioxygen -> 5,8-epoxy-13-cis-retinoate + H2O + NADP(3-)  (cytoplasm)

29. retinal isomerase (11-cis) (RAI1), EC 5.2.1.3
   All-trans-Retinal <-> 11-cis-retinal  (cytoplasm)

30. retinal isomerase (9-cis) (RAI2)
   All-trans-Retinal <-> all-trans-retinal  (cytoplasm)

31. 4-oxo-retinoic acid formation (oxidation) (ORETNF)
   dioxygen + 2 all-trans-retinoate -> 4 H+ + 2 4-oxo-retinoic acid  (cytoplasm)

32. Retinoyl CoA formation (RETNCOA)
   ATP(4-) + coenzyme A(4-) + all-trans-retinoate -> AMP(2-) + diphosphate(3-) + retinoyl CoA  (cytoplasm)

33. RE2658 (RE2658C)
   all-trans-retinoate <-> 9-cis-retinoic acid  (cytoplasm)

34. RE1907 (RE1907C)
   9-cis-retinoic acid <-> all-trans-retinoic acid  (cytoplasm)

35. retinyl ester hydrolase (9-cis), extracellular (RETH1e)
   fatty acid 9-cis-retinol + H2O -> fatty acid anion + H+ + all-trans-retinol  (extracellular space)

36. retinyl ester hydrolase (11-cis), extracellular (RETH2e)
   fatty acid 11-cis-retinol + H2O -> fatty acid anion + H+ + 11-cis-retinol  (extracellular space)

37. retinyl ester hydrolase, extracellular (RETHe)
   H2O + fatty acid retinol -> fatty acid anion + H+ + All-trans-Retinol  (extracellular space)

38. RE1906 (RE1906R)
   H+ + NADPH(4-) + dioxygen + All-trans-Retinal -> 4-OH-retinal + H2O + NADP(3-)  (endoplasmic reticulum)
   Genes: HGNC_2596

39. RE1938 (RE1938R)
   H+ + NADPH(4-) + dioxygen + All-trans-Retinol -> 4-hydroxyvitamin A1 + H2O + NADP(3-)  (endoplasmic reticulum)
   Genes: HGNC_20581

40. RE2146 (RE2146R)
   rac-5,6-epoxy-retinoate + UDP-alpha-D-glucuronate(3-) -> rac-5,6-epoxy-retinoyl-beta-D-glucuronide + UDP(3-)  (endoplasmic reticulum)
   Genes: HGNC_12530 or HGNC_12531 or HGNC_12535 or HGNC_12536 or HGNC_12537 or HGNC_12538 or HGNC_12539 or HGNC_12541 or HGNC_12544 or HGNC_12545 or HGNC_12546 or HGNC_12547 or HGNC_12553 or HGNC_12554 or HGNC_13479

41. RE2149 (RE2149R)
   4-hydroxy-all-trans-retinyl acetate + UDP-alpha-D-glucuronate(3-) -> rac-4-hydroxy-4-O-(beta-D-glucuronide)-all-trans-retinyl acetate + H+ + UDP(3-)  (endoplasmic reticulum)
   Genes: HGNC_12530 or HGNC_12531 or HGNC_12535 or HGNC_12536 or HGNC_12537 or HGNC_12538 or HGNC_12539 or HGNC_12541 or HGNC_12544 or HGNC_12545 or HGNC_12546 or HGNC_12547 or HGNC_12553 or HGNC_12554 or HGNC_13479

42. RE2250 (RE2250C)
   13,14-epoxy-retinol <-> 14-hydroxy-4,14-retro-retinol  (cytoplasm)

43. RE2452 (RE2452C)
   13,14-epoxy-retinol + H2O <-> 13,14-dihydroxy-retinol  (cytoplasm)

44. RE2651 (RE2651R)
   All-trans-Retinal <-> all-trans-retinal  (endoplasmic reticulum)

45. RE1901 (RE1901R)
   H2O + NAD(1-) + all-trans-retinal <-> 9-cis-retinoic acid + 2 H+ + NADH(2-)  (endoplasmic reticulum)

46. RE1941 (RE1941R)
   9-cis-retinoic acid + 2 H+ + 2 NADPH(4-) + 2 dioxygen -> 4-oxo-9-cis-retinoate + 3 H2O + 2 NADP(3-)  (endoplasmic reticulum)
   Genes: HGNC_20581

47. RE2151 (RE2151R)
   4-oxo-9-cis-retinoate + UDP-alpha-D-glucuronate(3-) -> 4-oxo-9-cis-retinoyl-beta-glucuronide + UDP(3-)  (endoplasmic reticulum)
   Genes: HGNC_12530 or HGNC_12531 or HGNC_12535 or HGNC_12536 or HGNC_12537 or HGNC_12538 or HGNC_12539 or HGNC_12541 or HGNC_12544 or HGNC_12545 or HGNC_12546 or HGNC_12547 or HGNC_12553 or HGNC_12554 or HGNC_13479

48. RE2150 (RE2150R)
   9-cis-retinoic acid + UDP-alpha-D-glucuronate(3-) -> 9-cis-retinoyl-beta-D-glucuronide + UDP(3-)  (endoplasmic reticulum)
   Genes: HGNC_12530 or HGNC_12531 or HGNC_12535 or HGNC_12536 or HGNC_12537 or HGNC_12538 or HGNC_12539 or HGNC_12541 or HGNC_12544 or HGNC_12545 or HGNC_12546 or HGNC_12547 or HGNC_12553 or HGNC_12554 or HGNC_13479

49. RE2658 (RE2658R)
   all-trans-retinoate <-> 9-cis-retinoic acid  (endoplasmic reticulum)

50. RE1903 (RE1903R)
   H2O + NAD(1-) + 13-cis-retinal <-> isotretinoin + 2 H+ + NADH(2-)  (endoplasmic reticulum)

51. UDP-glucuronosyltransferase 1-10 precursor, microsomal (13-cis) (UGT1A5r2)
   isotretinoin + H+ + UDP-alpha-D-glucuronate(3-) -> 1-O-all-trans-retinoyl-beta-glucuronic acid + UDP(3-)  (endoplasmic reticulum)
   Genes: HGNC_12541 or HGNC_12535 or HGNC_12539 or HGNC_12530 or HGNC_12540

52. RE1942 (RE1942R)
   isotretinoin + 2 H+ + 2 NADPH(4-) + 2 dioxygen -> 4-oxo-13-cis-retinoate + 3 H2O + 2 NADP(3-)  (endoplasmic reticulum)
   Genes: HGNC_20581

53. RE2659 (RE2659R)
   all-trans-retinoate <-> isotretinoin  (endoplasmic reticulum)

54. RE3050 (RE3050R)
   H2O + NAD(1-) + 13-cis-retinal <-> 2 H+ + NADH(2-) + all-trans-retinoate  (endoplasmic reticulum)

55. UDP-glucuronosyltransferase 1-10 precursor, microsomal (UGT1A5r), EC 2.4.1.17
   all-trans-retinoate + UDP-alpha-D-glucuronate(3-) -> 1-O-all-trans-retinoyl-beta-glucuronic acid + UDP(3-)  (endoplasmic reticulum)
   Genes: HGNC_12531 or HGNC_12540

56. RE1943 (RE1943R)
   H+ + NADPH(4-) + dioxygen + all-trans-retinoate -> 18-hydroxy-all-trans-retinoate + H2O + NADP(3-)  (endoplasmic reticulum)
   Genes: HGNC_20581

57. RE1905 (RE1905R)
   H+ + NADPH(4-) + dioxygen + all-trans-retinal -> 4-OH-9-cis-retinal + H2O + NADP(3-)  (endoplasmic reticulum)
   Genes: HGNC_2596

58. RE2655 (RE2655R)
   All-trans-Retinal <-> 13-cis-retinal  (endoplasmic reticulum)

59. RE1904 (RE1904R)
   H+ + NADPH(4-) + dioxygen + 13-cis-retinal -> 4-OH-13-cis-retinal + H2O + NADP(3-)  (endoplasmic reticulum)
   Genes: HGNC_2603

60. Lecithin retinol acyltransferase (LRAT)
   phosphatidylcholine + All-trans-Retinol -> 1-lysophosphatidylcholine + fatty acid retinol  (cytoplasm)
   Genes: HGNC_6685

61. retinyl ester hydrolase (RETH)
   H2O + fatty acid retinol -> fatty acid anion + H+ + All-trans-Retinol  (cytoplasm)
   Genes: HGNC_24887

62. retinol acyltransferase (RETFA)
   fatty acyl-CoA + All-trans-Retinol -> coenzyme A(4-) + 4 H+ + fatty acid retinol  (cytoplasm)

63. retinol isomerase (11-cis) (RETI1), EC 5.2.1.7
   All-trans-Retinol <-> 11-cis-retinol  (cytoplasm)

64. Lecithin retinol acyltransferase (11-cis) (LRAT1)
   phosphatidylcholine + 11-cis-retinol -> fatty acid 11-cis-retinol + 1-lysophosphatidylcholine  (cytoplasm)

65. retinyl ester hydrolase (11-cis) (RETH2)
   fatty acid 11-cis-retinol + H2O -> fatty acid anion + H+ + 11-cis-retinol  (cytoplasm)

66. retinol isomerase (9-cis) (RETI2)
   All-trans-Retinol <-> all-trans-retinol  (cytoplasm)

67. Lecithin retinol acyltransferase (9-cis) (LRAT2)
   phosphatidylcholine + all-trans-retinol -> fatty acid 9-cis-retinol + 1-lysophosphatidylcholine  (cytoplasm)

68. retinyl ester hydrolase (9-cis) (RETH1)
   fatty acid 9-cis-retinol + H2O -> fatty acid anion + H+ + all-trans-retinol  (cytoplasm)

69. retinol isomerase (13-cis) (RETI3)
   All-trans-Retinol <-> 13-cis-retinol  (cytoplasm)

70. RE2251 (RE2251C)
   All-trans-Retinol <-> anhydroretinol + H2O  (cytoplasm)